Aminosugar metabolism in Streptococcus agalactiae CCUG 47293
Subsystem of AGORA2 Streptococcus agalactiae CCUG 47293, a genome-scale metabolic model of Streptococcus agalactiae CCUG 47293, version 2.01. It holds 18 reactions and 24 genes.

1. Hexosaminidase, EC 3.2.1.52
   N,N-diacetylchitobiose + H2O <-> 2 N-acetyl-D-glucosamine  (cytosol)
   Genes: SAG0076_RS112475

2. N-Acetylglucosamine Kinase, EC 2.7.1.59
   N-acetyl-D-glucosamine + ATP -> N-acetyl-D-glucosamine 6-phosphate(2-) + ADP + H+  (cytosol)

3. N-Acetylglucosamine-6-Phosphate Deacetylase, EC 3.5.1.25
   N-acetyl-D-glucosamine 6-phosphate(2-) + H2O -> Acetate + D-Glucosamine 6-phosphate  (cytosol)
   Genes: nagA or SAG0076_RS118125

4. Glucosamine-6-Phosphate Deaminase, EC 3.5.99.6
   D-Glucosamine 6-phosphate + H2O -> D-Fructose 6-phosphate + Ammonium  (cytosol)
   Genes: SAG0076_RS112935 or WP_001263956.1

5. Glutamine-Fructose-6-Phosphate Transaminase, EC 2.6.1.16
   D-Fructose 6-phosphate + L-glutamine -> D-Glucosamine 6-phosphate + L-glutamate  (cytosol)
   Genes: 1105268.3.1406.peg

6. N-acetylmannosamine 6-phosphate epimerase, EC 5.1.3.9
   N-acetyl-D-mannosamine 6-phosphate(2-) <-> N-acetyl-D-glucosamine 6-phosphate(2-)  (cytosol)
   Genes: QOR44_RS00335 or SAG0076_RS113820

7. UDPglucosamine 4-epimerase
   UDP-glucosamine <-> UDP-galactosamine  (cytosol)
   Genes: SAG0076_RS112025 or SAG0076_RS114170

8. UDP-N-Acetylglucosamine Diphosphorylase, EC 2.7.7.23
   N-Acetyl-D-glucosamine 1-phosphate + H+ + UTP -> Diphosphate + UDP-N-acetyl-alpha-D-glucosamine(2-)  (cytosol)
   Genes: 1105268.3.731_5_4.peg

9. UDP-N-acetylglucosamine 2-epimerase, EC 5.1.3.14
   UDP-N-acetyl-alpha-D-glucosamine(2-) <-> UDP-N-acetyl-D-mannosamine  (cytosol)
   Genes: SAG0076_RS116405 or WP_000717635.1

10. beta-1,4-N-acetylmannosaminyltransferase, EC 2.4.1.187
   UDP-N-acetyl-D-mannosamine + Undecaprenyl diphospho N-acetyl-glucosamine <-> N-Acetyl-beta-D-mannosaminyl-1,4-N-acetyl-D- glucosaminyldiphosphoundecaprenol + H+ + UDP  (cytosol)

11. UDP-N-acetyl-D-glucosamine 2-epimerase (Hydrolysis), EC 3.2.1.183, 5.1.3.14, 5.1.3.7
   H2O + UDP-N-acetyl-alpha-D-glucosamine(2-) <-> N-acetyl-D-mannosamine + H+ + UDP  (cytosol)
   Genes: SAG0076_RS116405 or WP_000717635.1

12. N-acetylneuraminate synthase, EC 2.5.1.56, 4.1.3.19
   N-acetyl-D-mannosamine + H2O + Phosphoenolpyruvate -> N-acetylneuraminate + phosphate  (cytosol)
   Genes: (WP_000262516.1 or SAG0076_RS116410) or WP_000003954.1

13. N-Acetylneuraminate lyase, EC 4.1.3.3
   N-acetylneuraminate -> N-acetyl-D-mannosamine + Pyruvate  (cytosol)
   Genes: (SAG0076_RS113850 or WP_000654092.1) or (WP_000654092.1 or SAG0076_RS113850)

14. N-Acetyl-D-Mannosamine Kinase, EC 2.7.1.60
   N-acetyl-D-mannosamine + ATP -> N-acetyl-D-mannosamine 6-phosphate(2-) + ADP + H+  (cytosol)
   Genes: SAG0076_RS113855

15. N-Acetylneuraminate 9-Phosphate Pyruvate-Lyase (Pyruvate-Phosphorylating), EC 2.5.1.57
   N-acetyl-D-mannosamine 6-phosphate(2-) + H2O + Phosphoenolpyruvate -> N-Acetylneuraminate 9-phosphate + phosphate  (cytosol)
   Genes: WP_000003954.1

16. CMP Sialic Acid Synthase, EC 2.7.7.43
   N-acetylneuraminate + CTP -> CMP-N-acetyl-beta-neuraminate(2-) + Diphosphate  (cytosol)
   Genes: SAG0076_RS116395

17. UDP-N-Acetylglucosamine 4-Epimerase, EC 5.1.3.7
   UDP-N-acetyl-alpha-D-glucosamine(2-) <-> UDP-N-acetyl-D-galactosamine(2-)  (cytosol)
   Genes: SAG0076_RS114170 or SAG0076_RS112025

18. UDP-N-acetylglucosamine 1-carboxyvinyltransferase (EC 2.5.1.7)
   Phosphoenolpyruvate + UDP-N-acetyl-alpha-D-glucosamine(2-) <-> phosphate + UDP-N-acetyl-3-O-(1-carboxyvinyl)-D-glucosamine  (cytosol)
   Genes: SAG0076_RS113250 or SAG0076_RS113135 or WP_001226242.1 or murA

Genes: WP_000003954.1, WP_000262516.1, SAG0076_RS116410, SAG0076_RS113850, WP_000654092.1, nagA, SAG0076_RS118125, SAG0076_RS112475, QOR44_RS00335, SAG0076_RS113820, SAG0076_RS113855, SAG0076_RS116395, SAG0076_RS112025, SAG0076_RS114170, SAG0076_RS112935, WP_001263956.1, 1105268.3.1406.peg, SAG0076_RS116405, WP_000717635.1, SAG0076_RS113250, SAG0076_RS113135, WP_001226242.1, murA, 1105268.3.731_5_4.peg